One subsystem of 2702.168 (emmamglass/bacterialvaginosis_interactions), a genome-scale metabolic model of Gardnerella vaginalis: 34 reactions and 34 genes.
The model file names no subsystems; reactions are grouped by the subsystem or pathway that their identifiers have in BiGG, VMH, KEGG or MetaCyc, so a group may be only a fragment of its pathway.
Gene identifiers with a prefix, such as gvg:HMPREF0421_20759, appear to be sequence matches in KEGG and can belong to other species.

- Orotidylic acid + H+ → CO2 + UMP in the cytosol. ODCase (EC 4.1.1.23), encoded by gvg:HMPREF0421_20759 or gvg:HMPREF0421_20750.
- ATP + H+ + UMP ⇌ ADP + UDP in the cytosol. Ump Kinase (EC 2.7.4.14, 2.7.4.22, 2.7.4.4), encoded by gvg:HMPREF0421_20809 or ske:Sked_19860.
- H2O + UMP → Phosphate + Uridine in the cytosol. Rxnqt-4150 (EC 3.1.3.5), encoded by bih:BIP78_1623.
- Uridine + Phosphate ⇌ Uracil + Ribose 1-phosphate in the cytosol. Uridine:Phosphate Alpha-D-Ribosyltransferase (EC 2.4.2.2, 2.4.2.3), encoded by psyt:DSAG12_03462.
- Uracil + PRPP → PPi + H+ + UMP in the cytosol. UMP diphosphorylase (EC 2.4.2.9), encoded by gvg:HMPREF0421_20089.
- Uridine + dUTP ⇌ H+ + UMP + dUDP in the cytosol. dUTP:uridine 5'-phosphotransferase (EC 2.7.1.48), no gene assigned.
- UDP + trdrd ⇌ dUDP + H2O + trdox in the cytosol. 2'-Deoxyuridine 5'-diphosphate:oxidized-thioredoxin (EC 1.17.4.1), encoded by gva:HMPREF0424_0176 or jpo:G7058_09485 or mev:Metev_0772 or gvh:HMPREF9231_0189.
- ATP + H+ + dUMP ⇌ ADP + dUDP in the cytosol. ATP:dUMP phosphotransferase (EC 2.7.4.4, 2.7.4.9), encoded by gvh:HMPREF9231_1283.
- CDP + trdrd ⇌ dCDP + H2O + trdox in the cytosol. 2'-Deoxycytidine diphosphate:oxidized-thioredoxin 2'-oxidoreductase (EC 1.17.4.1), encoded by gva:HMPREF0424_0176 or jpo:G7058_09485 or mev:Metev_0772 or gvh:HMPREF9231_0189.
- dCMP + ATP + H+ ⇌ ADP + dCDP in the cytosol. Cytidylate Kinase (EC 2.7.4.14, 2.7.4.25), encoded by ske:Sked_19860.
- NADPH + H+ + trdox ⇌ NADP + trdrd in the cytosol. Thioredoxin Reductase (Nadph) (EC 1.6.4.5, 1.8.1.9), encoded by gvg:HMPREF0421_20118 or tsm:ASU32_13775 or cmr:Cycma_1744 or psyh:D0S48_18060.
- Deoxyuridine + Phosphate ⇌ deoxyribose-1-phosphate + Uracil in the cytosol. deoxyuridine:orthophosphate 2-deoxy-D-ribosyltransferase (EC 2.4.2.1, 2.4.2.23, 2.4.2.3), encoded by psyt:DSAG12_03462.
- PPi + H+ + Orotidylic acid ⇌ Orotate + PRPP in the cytosol. OPRT (EC 2.4.2.10), encoded by bla:BLA_0674 or gva:HMPREF0424_0921.
- NAD + S-Dihydroorotate ⇌ NADH + H+ + Orotate in the cytosol. (S)-Dihydroorotate:Nad+ Oxidoreductase (EC 1.3.1.14, 1.3.3.2), encoded by gvg:HMPREF0421_20752.
- Chinone + S-Dihydroorotate ⇌ Quinol + Orotate in the cytosol. (S)-dihydroorotate:quinone oxidoreductase (EC 1.3.5.2), encoded by gvh:HMPREF9231_1161.
- UppppU + H2O → UTP + H+ + UMP in the cytosol. P1,P4-Bis(5'-Uridyl)-Tetraphosphate Uridylohydrolase (EC 3.6.1.17), encoded by pas:Pars_2202.
- H2O + ATP + L-Glutamine + UTP → ADP + Phosphate + L-Glutamate + CTP + 2 H+ in the cytosol. CTP synthase (EC 6.3.4.2), encoded by gvg:HMPREF0421_21084.
- H2O + CTP + H+ ⇌ NH3 + UTP in the cytosol. CTP aminohydrolase (EC 3.5.4.13), encoded by gvh:HMPREF9231_0072.
- ATP + NH3 + UTP → ADP + Phosphate + CTP + 2 H+ in the cytosol. Utp:Ammonia Ligase (Adp-Forming) (EC 6.3.4.2), encoded by gvg:HMPREF0421_21084.
- ATP + CMP + H+ ⇌ ADP + CDP in the cytosol. Cytidylate Kinase (EC 2.7.4.14, 2.7.4.25), encoded by ske:Sked_19860.
- H2O + 2 ATP + L-Glutamine + H2CO3 → 2 ADP + Phosphate + L-Glutamate + 2 H+ + Carbamoylphosphate in the cytosol. CARBPSYN-RXN (EC 6.3.5.5), encoded by gvg:HMPREF0421_20757 or haxi:HAALTHF_04080n or gvg:HMPREF0421_20758.
- Carbamoylphosphate + L-Aspartate → N-Carbamoyl-L-aspartate + Phosphate + H+ in the cytosol. ASPCARBTRANS-RXN (EC 2.1.3.2), encoded by gvg:HMPREF0421_20748.
- H+ + N-Carbamoyl-L-aspartate ⇌ S-Dihydroorotate + H2O in the cytosol. Dihydroorotase (EC 3.5.2.3), encoded by gvg:HMPREF0421_20749.
- dCTP + H2O + H+ ⇌ NH3 + dUTP in the cytosol. Dctp Deaminase (EC 3.5.4.13), encoded by gvh:HMPREF9231_0072.
- dUTP + H2O → dUMP + PPi + 2 H+ in the cytosol. Dutp Pyrophosphatase (EC 3.6.1.19, 3.6.1.23), encoded by gvg:HMPREF0421_20624 or gvh:HMPREF9231_1158 or cst:CLOST_0588.
- 5-10-Methylenetetrahydrofolate + dUMP → dTMP + Dihydrofolate in the cytosol. 5,10-Methylenetetrahydrofolate:dUMP C-methyltransferase (EC 2.1.1.45), encoded by gvg:HMPREF0421_20547.
- dTMP + ATP + H+ ⇌ dTDP + ADP in the cytosol. Thymidylate Kinase (EC 2.7.4.12, 2.7.4.13, 2.7.4.9), encoded by gvh:HMPREF9231_1283.
- ATP + dTDP ⇌ TTP + ADP in the cytosol. Atp:Dtdp Phosphotransferase (EC 2.7.4.6), no gene assigned.
- H2O + dTMP → Thymidine + Phosphate in the cytosol. 5'-nucleotidase (dTMP) (EC 3.1.3.35, 3.1.3.5), encoded by bih:BIP78_1623.
- H2O + dUMP → Phosphate + Deoxyuridine in the cytosol. 5'-Nucleotidase (Dump) (EC 3.1.3.5), encoded by bih:BIP78_1623.
- H2O + dCMP → Deoxycytidine + Phosphate in the cytosol. 5'-Nucleotidase (Dcmp) (EC 3.1.3.-, 3.1.3.5), encoded by bih:BIP78_1623.
- H2O + CMP → Cytidine + Phosphate in the cytosol. Cytidine-5'-Monophosphate Phosphohydrolase (EC 3.1.3.5, 3.1.3.91), encoded by bih:BIP78_1623.
- Pseudouridine + ATP ⇌ Pseudouridine 5'-phosphate + ADP + H+ in the cytosol. ATP:pseudouridine 5'-phosphotransferase (EC 2.7.1.83), encoded by gvg:HMPREF0421_21148.
- H2O + CMP ⇌ Cytosine + alpha-D-Ribose 5-phosphate in the cytosol. Cytidine-5'-Monophosphate Phosphoribohydrolase (EC 3.2.2.10), encoded by prag:EKN56_03970.

Genes: gvg:HMPREF0421_20809, ske:Sked_19860, gvg:HMPREF0421_20759, gvg:HMPREF0421_20750, gvg:HMPREF0421_20624, gvh:HMPREF9231_1158, cst:CLOST_0588, gvg:HMPREF0421_20748, gva:HMPREF0424_0176, jpo:G7058_09485, mev:Metev_0772, gvh:HMPREF9231_0189, bla:BLA_0674, gva:HMPREF0424_0921, gvh:HMPREF9231_1283, gvg:HMPREF0421_20089, pas:Pars_2202, gvg:HMPREF0421_20118, tsm:ASU32_13775, cmr:Cycma_1744, psyh:D0S48_18060, gvg:HMPREF0421_20547, gvg:HMPREF0421_20757, haxi:HAALTHF_04080n, gvg:HMPREF0421_20758, gvg:HMPREF0421_21084, gvg:HMPREF0421_20749, psyt:DSAG12_03462, gvh:HMPREF9231_0072, bih:BIP78_1623, gvg:HMPREF0421_21148, gvg:HMPREF0421_20752, prag:EKN56_03970, gvh:HMPREF9231_1161

Subsystem: Pyrimidine metabolism